Escherichia_coli_str__K-12_substr__MG1655_SEED_model (cdanielmachado/carveme_paper): Drug metabolism - other enzymes
Organism: Escherichia coli
4 reactions and 4 genes.
The model file names no subsystems; reactions are grouped by the subsystem or pathway that their identifiers have in BiGG, VMH, KEGG or MetaCyc, so a group may be only a fragment of its pathway.

1. 5,6-dihydro-5-fluorouracil amidohydrolase, EC 3.5.2.2
   H2O + 5-Fluorodihydrouracil <-> H+ + 2-Fluoro-3-ureidopropionic acid  (cytosol_0)
   Genes: ampC [b4150]

2. ATP:5-fluorouridine 5'-phosphotransferase, EC 2.7.1.48
   ATP + 5-Fluorouridine <-> ADP + 5-Fluorouridine monophosphate  (cytosol_0)
   Genes: fucK [b2803]

3. 5 fluorouridine monophosphate diphosphate phospho alpha D ribosyl transferase, EC 2.4.2.10
   PRPP + 5-FU <-> PPi + 5-Fluorouridine monophosphate  (cytosol_0)
   Genes: purF [b2312]

4. 5'-deoxy-5-fluorocytidine aminohydrolase, EC 3.5.4.5
   H2O + H+ + 5'-Deoxy-5-fluorocytidine <-> NH3 + Doxifluridine  (cytosol_0)
   Genes: folD [b0529]

Genes: ampC, fucK, purF, folD